Generated by homology with MetaCyc database (JunGeng/Microbiota-D3): pyrimidine deoxyribonucleosides degradation
Organism: Lancefieldella rimae ATCC 49626
3 reactions and 2 genes.

1. 2'-deoxycytidine deaminase, EC 3.5.4.5
   2'-deoxycytidine + H+ + H2O -> ammonium + 2'-deoxyuridine  (system)
   Genes: ATORI0001_RS03850 [WP_003149559.1]

2. uracil phosphorylase;2'-deoxyuridine phosphorylase, EC 2.4.2.3, 2.4.2.2
   2'-deoxyuridine + phosphate <-> 2-deoxy-alpha-D-ribose 1-phosphate + uracil  (system)
   Genes: WP_081450678.1

3. thymidine phosphorylase, EC 2.4.2.2, 2.4.2.4
   phosphate + thymidine <-> 2-deoxy-alpha-D-ribose 1-phosphate + thymine  (system)
   Genes: WP_081450678.1